One subsystem of Path2Models BMID000000140295, a genome-scale metabolic model of Eubacterium rectale (strain ATCC 33656 / VPI 0990): 21 reactions and 19 genes.
The model assigns no subsystems; reactions are grouped by the KEGG pathway of their KEGG reaction, so a group may be only a fragment of its pathway. Arrows are two-way because the pipeline did not curate directions.

reaction | equation | compartment | EC | gene rule | PMID
ATP:L-aspartate 4-phosphotransferase | ATP + L-aspartate(1-) <=> 4-phosphonato-L-aspartic acid(2-) + ADP | intracellular | 2.7.2.4 | EUBREC_2796 | -
L-Aspartate-4-semialdehyde:NADP+ oxidoreductase (phosphorylating) | H(+) + 4-phosphonato-L-aspartic acid(2-) + NADPH <=> L-aspartate 4-semialdehyde + NADP(+) + phosphate | intracellular | 1.2.1.11 | EUBREC_2152 | -
L-Homoserine:NAD+ oxidoreductase | H(+) + NADH(2-) + L-aspartate 4-semialdehyde <=> L-homoserine zwitterion + NAD(+) | intracellular | 1.1.1.3 | EUBREC_0724 | -
ATP:L-homoserine O-phosphotransferase | H(+) + O-phosphonato-L-homoserine(2-) + ADP <=> ATP + L-homoserine zwitterion | intracellular | 2.7.1.39 | EUBREC_2971 | -
L-homoserine:NADP+ oxidoreductase | H(+) + L-aspartate 4-semialdehyde + NADPH <=> L-homoserine zwitterion + NADP(+) | intracellular | 1.1.1.3 | EUBREC_0724 | -
3-Phospho-D-glycerate:NAD+ 2-oxidoreductase | H(+) + NADH(2-) + 3-phospho-hydroxypyruvate <=> 3-phospho-D-glycerate + NAD(+) | intracellular | 1.1.1.95 | EUBREC_1207 or EUBREC_1874 | -
2-Phospho-D-glycerate 2,3-phosphomutase | 3-phospho-D-glycerate <=> 2-phospho-D-glycerate | intracellular | 5.4.2.1, 5.4.2.4 | EUBREC_0649 or EUBREC_1525 or EUBREC_3172 | -
ATP:(R)-glycerate 3-phosphotransferase | H(+) + 3-phospho-D-glycerate + ADP <=> D-glycerate + ATP | intracellular | 2.7.1.31 | EUBREC_0522 | -
3-Phosphoserine:2-oxoglutarate aminotransferase | 2-oxoglutarate + O-phospho-L-serine <=> 3-phospho-hydroxypyruvate + L-glutamate | intracellular | 2.6.1.52 | EUBREC_1875 | -
O-phospho-L-serine phosphohydrolase | H2O + O-phospho-L-serine <=> L-serine + phosphate | intracellular | 3.1.3.2, 3.1.3.26, 3.1.3.3, 3.1.3.8 | EUBREC_2971 | -
5,10-Methylenetetrahydrofolate:glycine hydroxymethyltransferase | (6R)-5,10-methylenetetrahydrofolate + H2O + glycine <=> L-serine + (6S)-5,6,7,8-tetrahydrofolate | intracellular | 2.1.2.1 | EUBREC_1119 | -
L-serine ammonia-lyase | NH4(+) + pyruvate <=> L-serine | intracellular | 4.2.1.13, 4.3.1.15, 4.3.1.17, 4.3.1.19 | EUBREC_1503 | -
CDP-diacylglycerol:L-serine 3-phosphatidyltransferase | H(+) + CMP + 3-sn-phosphatidyl-L-serine <=> a CDP-diacylglycerol + L-serine | intracellular | 2.7.8.8 | EUBREC_2566 | -
L-serine hydro-lyase [adding 1-C-(indol-3-yl)glycerol 3-phosphate; L-tryptophan and glyceraldehyde-3-phosphate-forming] | H2O + D-glyceraldehyde 3-phosphate + L-tryptophan zwitterion <=> L-serine + (1S,2R)-1-C-(indol-3-yl)glycerol 3-phosphate(2-) | intracellular | 4.2.1.20 | EUBREC_2975 or EUBREC_2976 | -
L-Serine:glyoxylate aminotransferase | L-serine + glyoxylate <=> glycine + 3-hydroxypyruvate | intracellular | 2.6.1.45 | EUBREC_1119 | -
L-Allothreonine acetaldehyde-lyase | glycine + acetaldehyde <=> L-allothreonine zwitterion | intracellular | 4.1.2.48, 4.1.2.49, 4.1.2.5 | EUBREC_2364 | -
L-threonine acetaldehyde-lyase (glycine-forming) | glycine + acetaldehyde <=> L-threonine zwitterion | intracellular | 4.1.2.48, 4.1.2.5 | EUBREC_2364 | -
L-threonine ammonia-lyase (2-oxobutanoate-forming) | NH4(+) + 2-oxobutanoate <=> L-threonine zwitterion | intracellular | 4.3.1.19 | EUBREC_1503 | -
O-phospho-L-homoserine phosphate-lyase (adding water;L-threonine-forming) | O-phosphonato-L-homoserine(2-) + H2O <=> L-threonine zwitterion + phosphate | intracellular | 4.2.3.1, 4.2.99.2 | EUBREC_1992 | -
S-aminomethyldihydrolipoylprotein:(6S)-tetrahydrofolate aminomethyltransferase (ammonia-forming) | NH4(+) + dihydrolipoylprotein + (6R)-5,10-methylenetetrahydrofolate <=> (6S)-5,6,7,8-tetrahydrofolate + S(8)-aminomethyldihydrolipoylprotein | intracellular | 2.1.2.10 | EUBREC_1119 | -
Trimethylaminoacetate:L-homosysteine S-methyltransferase | homocysteine zwitterion + betaine <=> N,N-dimethylglycine zwitterion + L-methionine zwitterion | intracellular | 2.1.1.5 | EUBREC_1436 | -

Subsystem: Glycine, serine and threonine metabolism